Glycerolipid metabolism in an organism or community that the file does not name (part 2 of 2)
Subsystem of iPiccel952 (pnnl/p_celeri_GEM), a genome-scale metabolic model of an organism or community that the file does not name. It holds 142 reactions and 44 genes.

72. digalatcosyldiacylglycerol palmitate delta7-desaturase (18:2(9Z,12Z)/16:1(7Z)) (DGDGD7DS1829Z12Z1617Z)
   Digalactosyldiacylglycerol (1-(9Z,12Z)-octadecadienoyl,2-hexadecanoyl, 18:2(9Z,12Z)/16:0) + 2 Reduced ferredoxin + 2 H+ + O2 → Digalactosyldiacylglycerol (1-(9Z,12Z)-octadecadienoyl,2-(7Z)-hexadecenoyl, 18:2(9Z,12Z)/16:1(7Z)) + 2 Oxidized ferredoxin + 2 H2O  (chloroplast)
   Genes: (GENE4066813 or GENE4067276 or GENE4062097 or GENE4066008 or GENE4066813) and (GENE4065024 or GENE4065024 or GENE4063560 or GENE4064198 or GENE4062634 or GENE4062634)
   MetaNetX MNXR97279

73. omega-3 desaturase (18:3(9Z,12Z,15Z)/16:0) (DGDG) (DGDGW3DS1839Z12Z15Z160)
   Digalactosyldiacylglycerol (1-(9Z,12Z)-octadecadienoyl,2-hexadecanoyl, 18:2(9Z,12Z)/16:0) + 2 Reduced ferredoxin + 2 H+ + O2 → Digalactosyldiacylglycerol (1-(9Z,12Z,15Z)-octadecatrienoyl,2-hexadecanoyl, 18:3(9Z,12Z,15Z)/16:0) + 2 Oxidized ferredoxin + 2 H2O  (chloroplast)
   Genes: (GENE4067276 or GENE4062097 or GENE4066813) and (GENE4065024 or GENE4065024 or GENE4063560 or GENE4064198 or GENE4062634 or GENE4062634)
   MetaNetX MNXR97300

74. omega-6 desaturase (18:2(9Z,12Z)/16:1(9Z)) (DGDG) (DGDGW6DS1829Z12Z1619Z)
   Digalactosyldiacylglycerol (1-(9Z)-octadecenoyl,2-(9Z)-hexadecenoyl, 18:1(9Z)/16:1(9Z)) + 2 Reduced ferredoxin + 2 H+ + O2 → Digalactosyldiacylglycerol (1-(9Z,12Z)-octadecadienoyl,2-(9Z)-hexadecenoyl, 18:2(9Z,12Z)/16:1(9Z)) + 2 Oxidized ferredoxin + 2 H2O  (chloroplast)
   Genes: (GENE4066813 or GENE4067276 or GENE4062097 or GENE4066813) and (GENE4065024 or GENE4065024 or GENE4063560 or GENE4064198 or GENE4062634 or GENE4062634)
   MetaNetX MNXR97309

75. glycerol-3-phosphate acyltransferase (C16:0) (G3PAT160h), EC 2.3.1.15
   Glycerol 3-phosphate + Palmitoyl-ACP (n-C16:0ACP) → 1-hexadecanoyl-sn-glycerol 3-phosphate + acyl carrier protein  (chloroplast)
   Genes: GENE4065936 and GENE4068512
   MetaNetX MNXR99857

76. 1-hexadecanoyl-sn-glycerol 3-phosphate O-acyltransferase ((9Z)-C18:1) (ACP substrate) (AGPAT1601819Zh)
   1-hexadecanoyl-sn-glycerol 3-phosphate + cis-octadec-9-enoyl-[acyl-carrier protein] ((9Z)-n-C18:1) → acyl carrier protein + 1-hexadecanoyl,2-(9Z)-octadecenoyl-sn-glycerol 3-phosphate  (chloroplast)
   Genes: GENE4065936 and GENE4063426
   MetaNetX MNXR95562

77. 1-hexadecanoyl-sn-glycerol 3-phosphate O-acyltransferase (n-C16:0) (ACP substrate) (AGPAT160h), EC 2.3.1.51
   1-hexadecanoyl-sn-glycerol 3-phosphate + Palmitoyl-ACP (n-C16:0ACP) → acyl carrier protein + 1,2-dihexadecanoyl-sn-glycerol 3-phosphate  (chloroplast)
   Genes: GENE4065936 and GENE4063426
   MetaNetX MNXR95561

78. glycerol-3-phosphate acyltransferase (C18:0) (G3PAT180h), EC 2.3.1.15
   Glycerol 3-phosphate + Octadecanoyl-ACP (n-C18:0ACP) → 1-octadecanoyl-sn-glycerol 3-phosphate + acyl carrier protein  (chloroplast)
   Genes: GENE4065936 and GENE4068512
   MetaNetX MNXR99860

79. 1-octadecanoyl-sn-glycerol 3-phosphate O-acyltransferase ((9Z)-C18:1) (ACP substrate) (AGPAT1801819Zh)
   1-octadecanoyl-sn-glycerol 3-phosphate + cis-octadec-9-enoyl-[acyl-carrier protein] ((9Z)-n-C18:1) → acyl carrier protein + 1-octadecanoyl,2-(9Z)-octadecenoyl-sn-glycerol 3-phosphate  (chloroplast)
   Genes: GENE4065936 and GENE4063426
   MetaNetX MNXR95566

80. glycerol-3-phosphate acyltransferase ((9Z)-C18:1) (G3PAT1819Zh)
   Glycerol 3-phosphate + cis-octadec-9-enoyl-[acyl-carrier protein] ((9Z)-n-C18:1) → 1-octadec-9-enoyl-sn-glycerol 3-phosphate + acyl carrier protein  (chloroplast)
   Genes: GENE4065936 and GENE4068512
   MetaNetX MNXR99864

81. 1-octadec-9-enoyl-sn-glycerol 3-phosphateO-acyltransferase (n-C16:0) (ACP substrate) (AGPAT1819Z160h)
   1-octadec-9-enoyl-sn-glycerol 3-phosphate + Palmitoyl-ACP (n-C16:0ACP) → acyl carrier protein + 1-(9Z)-octadecenoyl,2-hexadecanoyl-sn-glycerol 3-phosphate  (chloroplast)
   Genes: GENE4065936 and GENE4063426
   MetaNetX MNXR95570

82. 1-octadec-9-enoyl-sn-glycerol 3-phosphateO-acyltransferase ((9Z)-C16:1) (ACP substrate) (AGPAT1819Z1619Zh)
   1-octadec-9-enoyl-sn-glycerol 3-phosphate + cis-hexadec-9-enoyl-[acyl-carrier protein] ((9Z)-n-C16:1) → acyl carrier protein + 1-(9Z)-octadecenoyl,2-(9Z)-hexadecenoyl-sn-glycerol 3-phosphate  (chloroplast)
   Genes: GENE4065936 and GENE4063426
   MetaNetX MNXR95571

83. 1-octadec-9-enoyl-sn-glycerol 3-phosphateO-acyltransferase ((11Z)-C18:1) (ACP substrate) (AGPAT1819Z18111Zh)
   1-octadec-9-enoyl-sn-glycerol 3-phosphate + cis-octadec-11-enoyl-[acyl-carrier protein] ((11Z)-n-C18:1) → acyl carrier protein + 1-(9Z)-octadecenoyl,2-(11Z)-octadecenoyl-sn-glycerol 3-phosphate  (chloroplast)
   Genes: GENE4065936 and GENE4063426
   MetaNetX MNXR95572

84. 1-octadec-9-enoyl-sn-glycerol 3-phosphateO-acyltransferase ((9Z)-C18:1) (ACP substrate) (AGPAT1819Z1819Zh)
   1-octadec-9-enoyl-sn-glycerol 3-phosphate + cis-octadec-9-enoyl-[acyl-carrier protein] ((9Z)-n-C18:1) → acyl carrier protein + 1,2-di-(9Z)-octadecenoyl-sn-glycerol 3-phosphate  (chloroplast)
   Genes: GENE4065936 and GENE4063426
   MetaNetX MNXR95573

85. glycerol-3-phosphate acyltransferase ((11Z)-C18:1) (G3PAT181h), EC 2.3.1.15
   Glycerol 3-phosphate + cis-octadec-11-enoyl-[acyl-carrier protein] ((11Z)-n-C18:1) → 1-octadec-11-enoyl-sn-glycerol 3-phosphate + acyl carrier protein  (chloroplast)
   Genes: GENE4065936 and GENE4068512
   MetaNetX MNXR99862

86. 1-octadec-11-enoyl-sn-glycerol 3-phosphate O-acyltransferase (n-C16:0) (ACP substrate) (AGPAT18111Z160h)
   1-octadec-11-enoyl-sn-glycerol 3-phosphate + Palmitoyl-ACP (n-C16:0ACP) → acyl carrier protein + 1-(11Z)-octadecenoyl,2-hexadecanoyl-sn-glycerol 3-phosphate  (chloroplast)
   Genes: GENE4065936 and GENE4063426
   MetaNetX MNXR95568

87. 1-octadec-11-enoyl-sn-glycerol 3-phosphate O-acyltransferase ((9Z)-C18:1) (ACP substrate) (AGPAT18111Z1819Zh)
   1-octadec-11-enoyl-sn-glycerol 3-phosphate + cis-octadec-9-enoyl-[acyl-carrier protein] ((9Z)-n-C18:1) → acyl carrier protein + 1-(11Z)-octadecenoyl,2-(9Z)-octadecenoyl-sn-glycerol 3-phosphate  (chloroplast)
   Genes: GENE4065936 and GENE4063426
   MetaNetX MNXR95569

88. glyceraldehyde oxidoreductase (NAD) (GLYALDOR), EC 1.2.1.3
   (R)-Glycerate + NADH → D-Glyceraldehyde + H2O + NAD+  (cytosol)
   Genes: GENE4064502 or GENE4063301 or GENE4068543 or GENE4063811
   Rhea 30783, 30784; KEGG R01752; MetaNetX MNXR100310

89. alcohol dehydrogenase (glycerol, NAD) (ALCD19), EC 1.1.1.21, 1.1.1.72
   D-Glyceraldehyde + NADH → Glycerol + NAD+  (cytosol)
   Genes: GENE4068002 or GENE4064619 or GENE4067450
   Rhea 30027, 30028; KEGG R01036; MetaNetX MNXR95709

90. alcohol dehydrogenase (glycerol, NADP) (ALCD19y), EC 1.1.1.2, 1.1.1.21, 1.1.1.372, 1.1.1.72
   D-Glyceraldehyde + NADPH → Glycerol + NADP+  (cytosol)
   Genes: GENE4068002 or GENE4064619 or GENE4067450
   Rhea 23592, 23593; KEGG R01041; MetaNetX MNXR95711

91. monogalactosyldiacylglycerol synthase (18:1(9Z)/16:0) (MGDGS1819Z160)
   1,2-Diacyl-sn-glycerol (1-(9Z)-octadecenoyl,2-hexadecanoyl, 18:1(9Z)/16:0) + UDP-galactose → Monogalactosyldiacylglycerol (1-(9Z)-octadecenoyl,2-hexadecanoyl, 18:1(9Z)/16:0) + UDP  (chloroplast)
   Genes: GENE4066461
   MetaNetX MNXR101530

92. monogalatcosyldiacylglycerol palmitate delta7-desaturase (18:1(9Z)/16:1(7Z)) (MGDGD7DS1819Z1617Z)
   2 Reduced ferredoxin + 2 H+ + Monogalactosyldiacylglycerol (1-(9Z)-octadecenoyl,2-hexadecanoyl, 18:1(9Z)/16:0) + O2 → 2 Oxidized ferredoxin + 2 H2O + Monogalactosyldiacylglycerol (1-(9Z)-octadecenoyl,2-(7Z)-hexadecenoyl, 18:1(9Z)/16:1(7Z))  (chloroplast)
   Genes: (GENE4066813 or GENE4067276 or GENE4062097 or GENE4066008) and (GENE4065024 or GENE4065024 or GENE4063560 or GENE4064198 or GENE4062634 or GENE4062634)
   MetaNetX MNXR101528

93. omega-6 desaturase (18:1(9Z)/16:2(7Z,10Z)) (MGDG) (MGDGW6DS1819Z1627Z10Z)
   2 Reduced ferredoxin + 2 H+ + Monogalactosyldiacylglycerol (1-(9Z)-octadecenoyl,2-(7Z)-hexadecenoyl, 18:1(9Z)/16:1(7Z)) + O2 → 2 Oxidized ferredoxin + 2 H2O + Monogalactosyldiacylglycerol (1-(9Z)-octadecenoyl,2-(7Z,10Z)-hexadecadienoyl, 18:1(9Z)/16:2(7Z,10Z))  (chloroplast)
   Genes: (GENE4066813 or GENE4067276 or GENE4062097) and (GENE4065024 or GENE4065024 or GENE4063560 or GENE4064198 or GENE4062634 or GENE4062634)
   MetaNetX MNXR101542

94. omega-3 desaturase (18:1(9Z)/16:3(7Z,10Z,13Z)) (MGDG) (MGDGW3DS1819Z1637Z10Z13Z)
   2 Reduced ferredoxin + 2 H+ + Monogalactosyldiacylglycerol (1-(9Z)-octadecenoyl,2-(7Z,10Z)-hexadecadienoyl, 18:1(9Z)/16:2(7Z,10Z)) + O2 → 2 Oxidized ferredoxin + 2 H2O + Monogalactosyldiacylglycerol (1-(9Z)-octadecenoyl,2-(7Z,10Z,13Z)-hexadecatrienoyl, 18:1(9Z)/16:3(7Z,10Z,13Z))  (chloroplast)
   Genes: (GENE4067276 or GENE4062097 or GENE4066813) and (GENE4065024 or GENE4065024 or GENE4063560 or GENE4064198 or GENE4062634 or GENE4062634)
   MetaNetX MNXR101532

95. monogalatcosyldiacylglycerol 16-carbon delta4-desaturase (18:1(9Z)/16:4(4Z,7Z,10Z,13Z)) (MGDGD4DS1819Z1644Z7Z10Z13Z)
   2 Reduced ferredoxin + 2 H+ + Monogalactosyldiacylglycerol (1-(9Z)-octadecenoyl,2-(7Z,10Z,13Z)-hexadecatrienoyl, 18:1(9Z)/16:3(7Z,10Z,13Z)) + O2 → 2 Oxidized ferredoxin + 2 H2O + Monogalactosyldiacylglycerol (1-(9Z)-octadecenoyl,2-(4Z,7Z,10Z,13Z)-hexadecatetraenoyl, 18:1(9Z)/16:4(4Z,7Z,10Z,13Z))  (chloroplast)
   Genes: GENE4065024 or GENE4065024 or GENE4063560 or GENE4064198 or GENE4062634 or GENE4062634
   MetaNetX MNXR101523

96. omega-6 desaturase (18:2(9Z,12Z)/16:4(4Z,7Z,10Z,13Z)) (MGDGW6DS1829Z12Z1644Z7Z10Z13Z)
   2 Reduced ferredoxin + 2 H+ + Monogalactosyldiacylglycerol (1-(9Z)-octadecenoyl,2-(4Z,7Z,10Z,13Z)-hexadecatetraenoyl, 18:1(9Z)/16:4(4Z,7Z,10Z,13Z)) + O2 → 2 Oxidized ferredoxin + 2 H2O + Monogalactosyldiacylglycerol (1-(9Z,12Z)-octadecadienoyl,2-(4Z,7Z,10Z,13Z)-hexadecatetraenoyl, 18:2(9Z,12Z)/16:4(4Z,7Z,10Z,13Z))  (chloroplast)
   Genes: (GENE4066813 or GENE4067276 or GENE4062097) and (GENE4065024 or GENE4065024 or GENE4063560 or GENE4064198 or GENE4062634 or GENE4062634)
   MetaNetX MNXR101549

97. omega-3 desaturase (18:3(9Z,12Z,15Z)/16:4(4Z,7Z,10Z,13Z)) (MGDG) (MGDGW3DS1839Z12Z15Z1644Z7Z10Z13Z1)
   2 Reduced ferredoxin + 2 H+ + Monogalactosyldiacylglycerol (1-(9Z,12Z)-octadecadienoyl,2-(4Z,7Z,10Z,13Z)-hexadecatetraenoyl, 18:2(9Z,12Z)/16:4(4Z,7Z,10Z,13Z)) + O2 → 2 Oxidized ferredoxin + 2 H2O + Monogalactosyldiacylglycerol (1-(9Z,12Z,15Z)-octadecatrienoyl,2-(4Z,7Z,10Z,13Z)-hexadecatetraenoyl, 18:3(9Z,12Z,15Z)/16:4(4Z,7Z,10Z,13Z))  (chloroplast)
   Genes: (GENE4067276 or GENE4062097 or GENE4066813) and (GENE4065024 or GENE4065024 or GENE4063560 or GENE4064198 or GENE4062634 or GENE4062634)
   MetaNetX MNXR101540

98. omega-6 desaturase (18:2(9Z,12Z)/16:3(7Z,10Z,13Z)) (MGDG) (MGDGW6DS1829Z12Z1637Z10Z13Z)
   2 Reduced ferredoxin + 2 H+ + Monogalactosyldiacylglycerol (1-(9Z)-octadecenoyl,2-(7Z,10Z,13Z)-hexadecatrienoyl, 18:1(9Z)/16:3(7Z,10Z,13Z)) + O2 → 2 Oxidized ferredoxin + 2 H2O + Monogalactosyldiacylglycerol (1-(9Z,12Z)-octadecadienoyl,2-(7Z,10Z,13Z)-hexadecatrienoyl, 18:2(9Z,12Z)/16:3(7Z,10Z,13Z))  (chloroplast)
   Genes: (GENE4066813 or GENE4067276 or GENE4062097) and (GENE4065024 or GENE4065024 or GENE4063560 or GENE4064198 or GENE4062634 or GENE4062634)
   MetaNetX MNXR101548

99. monogalatcosyldiacylglycerol 16-carbon delta4-desaturase (18:2(9Z,12Z)/16:4(4Z,7Z,10Z,13Z)) (MGDGD4DS1829Z12Z1644Z7Z10Z13Z)
   2 Reduced ferredoxin + 2 H+ + Monogalactosyldiacylglycerol (1-(9Z,12Z)-octadecadienoyl,2-(7Z,10Z,13Z)-hexadecatrienoyl, 18:2(9Z,12Z)/16:3(7Z,10Z,13Z)) + O2 → 2 Oxidized ferredoxin + 2 H2O + Monogalactosyldiacylglycerol (1-(9Z,12Z)-octadecadienoyl,2-(4Z,7Z,10Z,13Z)-hexadecatetraenoyl, 18:2(9Z,12Z)/16:4(4Z,7Z,10Z,13Z))  (chloroplast)
   Genes: GENE4065024 or GENE4065024 or GENE4063560 or GENE4064198 or GENE4062634 or GENE4062634
   MetaNetX MNXR101525

100. omega-3 desaturase (18:3(9Z,12Z,15Z)/16:3(7Z,10Z,13Z)) (MGDG) (MGDGW3DS1839Z12Z15Z1637Z10Z13Z1)
   2 Reduced ferredoxin + 2 H+ + Monogalactosyldiacylglycerol (1-(9Z,12Z)-octadecadienoyl,2-(7Z,10Z,13Z)-hexadecatrienoyl, 18:2(9Z,12Z)/16:3(7Z,10Z,13Z)) + O2 → 2 Oxidized ferredoxin + 2 H2O + Monogalactosyldiacylglycerol (1-(9Z,12Z,15Z)-octadecatrienoyl,2-(7Z,10Z,13Z)-hexadecatrienoyl, 18:3(9Z,12Z,15Z)/16:3(7Z,10Z,13Z))  (chloroplast)
   Genes: (GENE4067276 or GENE4062097 or GENE4066813) and (GENE4065024 or GENE4065024 or GENE4063560 or GENE4064198 or GENE4062634 or GENE4062634)
   MetaNetX MNXR101538

101. omega-3 desaturase (18:3(9Z,12Z,15Z)/16:4(4Z,7Z,10Z,13Z)) (MGDG) (MGDGW3DS1839Z12Z15Z1644Z7Z10Z13Z2)
   2 Reduced ferredoxin + 2 H+ + Monogalactosyldiacylglycerol (1-(9Z,12Z,15Z)-octadecatrienoyl,2-(7Z,10Z,13Z)-hexadecatrienoyl, 18:3(9Z,12Z,15Z)/16:3(7Z,10Z,13Z)) + O2 → 2 Oxidized ferredoxin + 2 H2O + Monogalactosyldiacylglycerol (1-(9Z,12Z,15Z)-octadecatrienoyl,2-(4Z,7Z,10Z,13Z)-hexadecatetraenoyl, 18:3(9Z,12Z,15Z)/16:4(4Z,7Z,10Z,13Z))  (chloroplast)
   Genes: (GENE4067276 or GENE4062097 or GENE4066813) and (GENE4065024 or GENE4065024 or GENE4063560 or GENE4064198 or GENE4062634 or GENE4062634)
   MetaNetX MNXR101541

102. omega-6 desaturase (18:2(9Z,12Z)/16:2(7Z,10Z)) (MGDG) (MGDGW6DS1829Z12Z1627Z10Z1)
   2 Reduced ferredoxin + 2 H+ + Monogalactosyldiacylglycerol (1-(9Z)-octadecenoyl,2-(7Z,10Z)-hexadecadienoyl, 18:1(9Z)/16:2(7Z,10Z)) + O2 → 2 Oxidized ferredoxin + 2 H2O + Monogalactosyldiacylglycerol (1-(9Z,12Z)-octadecadienoyl,2-(7Z,10Z)-hexadecadienoyl, 18:2(9Z,12Z)/16:2(7Z,10Z))  (chloroplast)
   Genes: (GENE4066813 or GENE4067276 or GENE4062097) and (GENE4065024 or GENE4065024 or GENE4063560 or GENE4064198 or GENE4062634 or GENE4062634)
   MetaNetX MNXR101546

103. monogalatcosyldiacylglycerol 16-carbon delta4-desaturase (18:2(9Z,12Z)/16:3(4Z,7Z,10Z)) (MGDGD4DS1829Z12Z1634Z7Z10Z)
   2 Reduced ferredoxin + 2 H+ + Monogalactosyldiacylglycerol (1-(9Z,12Z)-octadecadienoyl,2-(7Z,10Z)-hexadecadienoyl, 18:2(9Z,12Z)/16:2(7Z,10Z)) + O2 → 2 Oxidized ferredoxin + 2 H2O + Monogalactosyldiacylglycerol (1-(9Z,12Z)-octadecadienoyl,2-(4Z,7Z,10Z)-hexadecatrienoyl, 18:2(9Z,12Z)/16:3(4Z,7Z,10Z))  (chloroplast)
   Genes: GENE4065024 or GENE4065024 or GENE4063560 or GENE4064198 or GENE4062634 or GENE4062634
   MetaNetX MNXR101524

104. omega-3 desaturase (18:2(9Z,12Z)/16:4(4Z,7Z,10Z,13Z)) (MGDGW3DS1829Z12Z1644Z7Z10Z13Z)
   2 Reduced ferredoxin + 2 H+ + Monogalactosyldiacylglycerol (1-(9Z,12Z)-octadecadienoyl,2-(4Z,7Z,10Z)-hexadecatrienoyl, 18:2(9Z,12Z)/16:3(4Z,7Z,10Z)) + O2 → 2 Oxidized ferredoxin + 2 H2O + Monogalactosyldiacylglycerol (1-(9Z,12Z)-octadecadienoyl,2-(4Z,7Z,10Z,13Z)-hexadecatetraenoyl, 18:2(9Z,12Z)/16:4(4Z,7Z,10Z,13Z))  (chloroplast)
   Genes: (GENE4067276 or GENE4062097 or GENE4066813) and (GENE4065024 or GENE4065024 or GENE4063560 or GENE4064198 or GENE4062634 or GENE4062634)
   MetaNetX MNXR101534

105. omega-3 desaturase (18:3(9Z,12Z,15Z)/16:3(4Z,7Z,10Z)) (MGDG) (MGDGW3DS1839Z12Z15Z1634Z7Z10Z)
   2 Reduced ferredoxin + 2 H+ + Monogalactosyldiacylglycerol (1-(9Z,12Z)-octadecadienoyl,2-(4Z,7Z,10Z)-hexadecatrienoyl, 18:2(9Z,12Z)/16:3(4Z,7Z,10Z)) + O2 → 2 Oxidized ferredoxin + 2 H2O + Monogalactosyldiacylglycerol (1-(9Z,12Z,15Z)-octadecatrienoyl,2-(4Z,7Z,10Z)-hexadecatrienoyl, 18:3(9Z,12Z,15Z)/16:3(4Z,7Z,10Z))  (chloroplast)
   Genes: (GENE4067276 or GENE4062097 or GENE4066813) and (GENE4065024 or GENE4065024 or GENE4063560 or GENE4064198 or GENE4062634 or GENE4062634)
   MetaNetX MNXR101537

106. monogalatcosyldiacylglycerol 16-carbon delta4-desaturase (18:3(9Z,12Z,15Z)/16:4(4Z,7Z,10Z,13Z)) (MGDGD4DS1839Z12Z15Z1644Z7Z10Z13Z)
   2 Reduced ferredoxin + 2 H+ + Monogalactosyldiacylglycerol (1-(9Z,12Z,15Z)-octadecatrienoyl,2-(4Z,7Z,10Z)-hexadecatrienoyl, 18:3(9Z,12Z,15Z)/16:3(4Z,7Z,10Z)) + O2 → 2 Oxidized ferredoxin + 2 H2O + Monogalactosyldiacylglycerol (1-(9Z,12Z,15Z)-octadecatrienoyl,2-(4Z,7Z,10Z,13Z)-hexadecatetraenoyl, 18:3(9Z,12Z,15Z)/16:4(4Z,7Z,10Z,13Z))  (chloroplast)
   Genes: GENE4065024 or GENE4065024 or GENE4063560 or GENE4064198 or GENE4062634 or GENE4062634
   MetaNetX MNXR101527

107. omega-3 desaturase (18:2(9Z,12Z)/16:3(7Z,10Z,13Z)) (MGDG) (MGDGW3DS1829Z12Z1637Z10Z13Z)
   2 Reduced ferredoxin + 2 H+ + Monogalactosyldiacylglycerol (1-(9Z,12Z)-octadecadienoyl,2-(7Z,10Z)-hexadecadienoyl, 18:2(9Z,12Z)/16:2(7Z,10Z)) + O2 → 2 Oxidized ferredoxin + 2 H2O + Monogalactosyldiacylglycerol (1-(9Z,12Z)-octadecadienoyl,2-(7Z,10Z,13Z)-hexadecatrienoyl, 18:2(9Z,12Z)/16:3(7Z,10Z,13Z))  (chloroplast)
   Genes: (GENE4067276 or GENE4062097 or GENE4066813) and (GENE4065024 or GENE4065024 or GENE4063560 or GENE4064198 or GENE4062634 or GENE4062634)
   MetaNetX MNXR101533

108. omega-3 desaturase (18:3(9Z,12Z,15Z)/16:2(7Z,10Z)) (MGDG) (MGDGW3DS1839Z12Z15Z1627Z10Z)
   2 Reduced ferredoxin + 2 H+ + Monogalactosyldiacylglycerol (1-(9Z,12Z)-octadecadienoyl,2-(7Z,10Z)-hexadecadienoyl, 18:2(9Z,12Z)/16:2(7Z,10Z)) + O2 → 2 Oxidized ferredoxin + 2 H2O + Monogalactosyldiacylglycerol (1-(9Z,12Z,15Z)-octadecatrienoyl,2-(7Z,10Z)-hexadecadienoyl, 18:3(9Z,12Z,15Z)/16:2(7Z,10Z))  (chloroplast)
   Genes: (GENE4067276 or GENE4062097 or GENE4066813) and (GENE4065024 or GENE4065024 or GENE4063560 or GENE4064198 or GENE4062634 or GENE4062634)
   MetaNetX MNXR101536

109. monogalatcosyldiacylglycerol 16-carbon delta4-desaturase (18:3(9Z,12Z,15Z)/16:3(4Z,7Z,10Z)) (MGDGD4DS1839Z12Z15Z1634Z7Z10Z)
   2 Reduced ferredoxin + 2 H+ + Monogalactosyldiacylglycerol (1-(9Z,12Z,15Z)-octadecatrienoyl,2-(7Z,10Z)-hexadecadienoyl, 18:3(9Z,12Z,15Z)/16:2(7Z,10Z)) + O2 → 2 Oxidized ferredoxin + 2 H2O + Monogalactosyldiacylglycerol (1-(9Z,12Z,15Z)-octadecatrienoyl,2-(4Z,7Z,10Z)-hexadecatrienoyl, 18:3(9Z,12Z,15Z)/16:3(4Z,7Z,10Z))  (chloroplast)
   Genes: GENE4065024 or GENE4065024 or GENE4063560 or GENE4064198 or GENE4062634 or GENE4062634
   MetaNetX MNXR101526

110. omega-3 desaturase (18:3(9Z,12Z,15Z)/16:3(7Z,10Z,13Z)) (MGDG) (MGDGW3DS1839Z12Z15Z1637Z10Z13Z2)
   2 Reduced ferredoxin + 2 H+ + Monogalactosyldiacylglycerol (1-(9Z,12Z,15Z)-octadecatrienoyl,2-(7Z,10Z)-hexadecadienoyl, 18:3(9Z,12Z,15Z)/16:2(7Z,10Z)) + O2 → 2 Oxidized ferredoxin + 2 H2O + Monogalactosyldiacylglycerol (1-(9Z,12Z,15Z)-octadecatrienoyl,2-(7Z,10Z,13Z)-hexadecatrienoyl, 18:3(9Z,12Z,15Z)/16:3(7Z,10Z,13Z))  (chloroplast)
   Genes: (GENE4067276 or GENE4062097 or GENE4066813) and (GENE4065024 or GENE4065024 or GENE4063560 or GENE4064198 or GENE4062634 or GENE4062634)
   MetaNetX MNXR101539

111. omega-6 desaturase (18:2(9Z,12Z)/16:1(7Z)) (MGDG) (MGDGW6DS1829Z12Z1617Z)
   2 Reduced ferredoxin + 2 H+ + Monogalactosyldiacylglycerol (1-(9Z)-octadecenoyl,2-(7Z)-hexadecenoyl, 18:1(9Z)/16:1(7Z)) + O2 → 2 Oxidized ferredoxin + 2 H2O + Monogalactosyldiacylglycerol (1-(9Z,12Z)-octadecadienoyl,2-(7Z)-hexadecenoyl, 18:2(9Z,12Z)/16:1(7Z))  (chloroplast)
   Genes: (GENE4066813 or GENE4067276 or GENE4062097) and (GENE4065024 or GENE4065024 or GENE4063560 or GENE4064198 or GENE4062634 or GENE4062634)
   MetaNetX MNXR101544

112. omega-6 desaturase (18:2(9Z,12Z)/16:2(7Z,10Z)) (MGDG) (MGDGW6DS1829Z12Z1627Z10Z2)
   2 Reduced ferredoxin + 2 H+ + Monogalactosyldiacylglycerol (1-(9Z,12Z)-octadecadienoyl,2-(7Z)-hexadecenoyl, 18:2(9Z,12Z)/16:1(7Z)) + O2 → 2 Oxidized ferredoxin + 2 H2O + Monogalactosyldiacylglycerol (1-(9Z,12Z)-octadecadienoyl,2-(7Z,10Z)-hexadecadienoyl, 18:2(9Z,12Z)/16:2(7Z,10Z))  (chloroplast)
   Genes: (GENE4066813 or GENE4067276 or GENE4062097) and (GENE4065024 or GENE4065024 or GENE4063560 or GENE4064198 or GENE4062634 or GENE4062634)
   MetaNetX MNXR101547

113. omega-6 desaturase (18:2(9Z,12Z)/16:0) (MGDG) (MGDGW6DS1829Z12Z160)
   2 Reduced ferredoxin + 2 H+ + Monogalactosyldiacylglycerol (1-(9Z)-octadecenoyl,2-hexadecanoyl, 18:1(9Z)/16:0) + O2 → 2 Oxidized ferredoxin + 2 H2O + Monogalactosyldiacylglycerol (1-(9Z,12Z)-octadecadienoyl,2-hexadecanoyl, 18:2(9Z,12Z)/16:0)  (chloroplast)
   Genes: (GENE4066813 or GENE4067276 or GENE4062097) and (GENE4065024 or GENE4065024 or GENE4063560 or GENE4064198 or GENE4062634 or GENE4062634)
   MetaNetX MNXR101543

114. monogalatcosyldiacylglycerol palmitate delta7-desaturase (18:2(9Z,12Z)/16:1(7Z)) (MGDGD7DS1829Z12Z1617Z)
   2 Reduced ferredoxin + 2 H+ + Monogalactosyldiacylglycerol (1-(9Z,12Z)-octadecadienoyl,2-hexadecanoyl, 18:2(9Z,12Z)/16:0) + O2 → 2 Oxidized ferredoxin + 2 H2O + Monogalactosyldiacylglycerol (1-(9Z,12Z)-octadecadienoyl,2-(7Z)-hexadecenoyl, 18:2(9Z,12Z)/16:1(7Z))  (chloroplast)
   Genes: (GENE4066813 or GENE4067276 or GENE4062097 or GENE4066008) and (GENE4065024 or GENE4065024 or GENE4063560 or GENE4064198 or GENE4062634 or GENE4062634)
   MetaNetX MNXR101529

115. omega-3 desaturase (18:3(9Z,12Z,15Z)/16:0) (MGDG) (MGDGW3DS1839Z12Z15Z160)
   2 Reduced ferredoxin + 2 H+ + Monogalactosyldiacylglycerol (1-(9Z,12Z)-octadecadienoyl,2-hexadecanoyl, 18:2(9Z,12Z)/16:0) + O2 → 2 Oxidized ferredoxin + 2 H2O + Monogalactosyldiacylglycerol (1-(9Z,12Z,15Z)-octadecatrienoyl,2-hexadecanoyl, 18:3(9Z,12Z,15Z)/16:0)  (chloroplast)
   Genes: (GENE4067276 or GENE4062097 or GENE4066813) and (GENE4065024 or GENE4065024 or GENE4063560 or GENE4064198 or GENE4062634 or GENE4062634)
   MetaNetX MNXR101535

116. monogalactosyldiacylglycerol synthase (18:1(9Z)/16:1(9Z)) (MGDGS1819Z1619Z)
   1,2-Diacyl-sn-glycerol (1-(9Z)-octadecenoyl,2-(9Z)-hexadecenoyl, 18:1(9Z)/16:1(9Z)) + UDP-galactose → Monogalactosyldiacylglycerol (1-(9Z)-octadecenoyl,2-(9Z)-hexadecenoyl, 18:1(9Z)/16:1(9Z)) + UDP  (chloroplast)
   Genes: GENE4066461
   MetaNetX MNXR101531

117. omega-6 desaturase (18:2(9Z,12Z)/16:1(9Z)) (MGDG) (MGDGW6DS1829Z12Z1619Z)
   2 Reduced ferredoxin + 2 H+ + Monogalactosyldiacylglycerol (1-(9Z)-octadecenoyl,2-(9Z)-hexadecenoyl, 18:1(9Z)/16:1(9Z)) + O2 → 2 Oxidized ferredoxin + 2 H2O + Monogalactosyldiacylglycerol (1-(9Z,12Z)-octadecadienoyl,2-(9Z)-hexadecenoyl, 18:2(9Z,12Z)/16:1(9Z))  (chloroplast)
   Genes: (GENE4066813 or GENE4067276 or GENE4062097) and (GENE4065024 or GENE4065024 or GENE4063560 or GENE4064198 or GENE4062634 or GENE4062634)
   MetaNetX MNXR101545

118. oleate desaturase (18:0/18:2(9Z,12Z)) (PEDS1801829Z12Z)
   2 Reduced ferredoxin + 2 H+ + O2 + phosphatidylethanolamine (18:0/18:1(9Z)) → 2 Oxidized ferredoxin + 2 H2O + phosphatidylethanolamine (18:0/18:2(9Z,12Z))  (cytosol)
   Genes: GENE4066813 or GENE4067276 or GENE4062097 or GENE4062097 or GENE4067276 or GENE4066813
   MetaNetX MNXR102470

119. delta5 desaturase (18:0/18:3(5Z,9Z,12Z)) (PED5DS1801835Z9Z12Z)
   2 Reduced ferredoxin + 2 H+ + O2 + phosphatidylethanolamine (18:0/18:2(9Z,12Z)) → 2 Oxidized ferredoxin + 2 H2O + phosphatidylethanolamine (18:0/18:3(5Z,9Z,12Z))  (cytosol)
   Genes: NF or NF or GENE4066813 or GENE4067276 or GENE4062097 or GENE4062097 or GENE4067276 or GENE4066813
   MetaNetX MNXR102467

120. linoleate desaturase (18:0/18:4(5Z,9Z,12Z,15Z)) (PEDS1801845Z9Z12Z15Z)
   2 Reduced ferredoxin + 2 H+ + O2 + phosphatidylethanolamine (18:0/18:3(5Z,9Z,12Z)) → 2 Oxidized ferredoxin + 2 H2O + phosphatidylethanolamine (18:0/18:4(5Z,9Z,12Z,15Z))  (cytosol)
   Genes: NF or NF or NF or GENE4066813 or GENE4067276 or GENE4062097 or GENE4062097 or GENE4067276 or GENE4066813
   MetaNetX MNXR102471

121. oleate desaturase (18:1(11Z)/18:2(9Z,12Z)) (PE) (PEDS18111Z1829Z12Z)
   2 Reduced ferredoxin + 2 H+ + O2 + phosphatidylethanolamine (18:1(11Z)/18:1(9Z)) → 2 Oxidized ferredoxin + 2 H2O + phosphatidylethanolamine (18:1(11Z)/18:2(9Z,12Z))  (cytosol)
   Genes: GENE4066813 or GENE4067276 or GENE4062097 or GENE4062097 or GENE4067276 or GENE4066813
   MetaNetX MNXR102472

122. delta5 desaturase (18:1(11Z)/18:3(5Z,9Z,12Z)) (PE) (PED5DS18111Z1835Z9Z12Z)
   2 Reduced ferredoxin + 2 H+ + O2 + phosphatidylethanolamine (18:1(11Z)/18:2(9Z,12Z)) → 2 Oxidized ferredoxin + 2 H2O + phosphatidylethanolamine (18:1(11Z)/18:3(5Z,9Z,12Z))  (cytosol)
   Genes: NF or NF or GENE4066813 or GENE4067276 or GENE4062097 or GENE4062097 or GENE4067276 or GENE4066813
   MetaNetX MNXR102468

123. linoleate desaturase (18:1(11Z)/18:4(5Z,9Z,12Z,15Z)) (PE) (PEDS18111Z1845Z9Z12Z15Z)
   2 Reduced ferredoxin + 2 H+ + O2 + phosphatidylethanolamine (18:1(11Z)/18:3(5Z,9Z,12Z)) → 2 Oxidized ferredoxin + 2 H2O + phosphatidylethanolamine (18:1(11Z)/18:4(5Z,9Z,12Z,15Z))  (cytosol)
   Genes: NF or NF or NF or GENE4066813 or GENE4067276 or GENE4062097 or GENE4062097 or GENE4067276 or GENE4066813
   MetaNetX MNXR102473

124. oleate desaturase (18:1(9Z)/18:2(9Z,12Z)) (PE) (PEDS1819Z1829Z12Z)
   2 Reduced ferredoxin + 2 H+ + O2 + phosphatidylethanolamine (18:1(9Z)/18:1(9Z)) → 2 Oxidized ferredoxin + 2 H2O + phosphatidylethanolamine (18:1(9Z)/18:2(9Z,12Z))  (cytosol)
   Genes: GENE4066813 or GENE4067276 or GENE4062097 or GENE4062097 or GENE4067276 or GENE4066813
   MetaNetX MNXR102474

125. delta5 desaturase (18:1(9Z)/18:3(5Z,9Z,12Z)) (PE) (PED5DS1819Z1835Z9Z12Z)
   2 Reduced ferredoxin + 2 H+ + O2 + phosphatidylethanolamine (18:1(9Z)/18:2(9Z,12Z)) → 2 Oxidized ferredoxin + 2 H2O + phosphatidylethanolamine (18:1(9Z)/18:3(5Z,9Z,12Z))  (cytosol)
   Genes: NF or NF or GENE4066813 or GENE4067276 or GENE4062097 or GENE4062097 or GENE4067276 or GENE4066813
   MetaNetX MNXR102469

126. linoleate desaturase (18:1(9Z)/18:4(5Z,9Z,12Z,15Z)) (PE) (PEDS1819Z1845Z9Z12Z15Z)
   2 Reduced ferredoxin + 2 H+ + O2 + phosphatidylethanolamine (18:1(9Z)/18:3(5Z,9Z,12Z)) → 2 Oxidized ferredoxin + 2 H2O + phosphatidylethanolamine (18:1(9Z)/18:4(5Z,9Z,12Z,15Z))  (cytosol)
   Genes: NF or NF or NF or GENE4066813 or GENE4067276 or GENE4062097 or GENE4062097 or GENE4067276 or GENE4066813
   MetaNetX MNXR102475

127. oleate desaturase (18:2(9Z,12Z)/18:3(5Z,9Z,12Z)) (PE) (PEDS1829Z12Z1835Z9Z12Z)
   2 Reduced ferredoxin + 2 H+ + O2 + phosphatidylethanolamine (18:1(9Z)/18:3(5Z,9Z,12Z)) → 2 Oxidized ferredoxin + 2 H2O + phosphatidylethanolamine (18:2(9Z,12Z)/18:3(5Z,9Z,12Z))  (cytosol)
   Genes: GENE4066813 or GENE4067276 or GENE4062097 or GENE4062097 or GENE4067276 or GENE4066813
   MetaNetX MNXR102476

128. sulfolipid 2'-O-acyltransferase (2'-18:3(5,9,12,15)/18:1(11Z)/16:0) (SQDGATCA18111Z160)
   coniferonyl-coa + Sulfoquinovosyldiacylglycerol (1-(11Z)-octadecenoyl,2-hexadecanoyl, 18:1(11Z)/16:0) → 2'-O-all-cis-5,9,12,15-octadecatetraenoyl-sulfoquinovosyldiacylglycerol (2'-18:4(5,9,12,15)/18:1(11Z)/16:0) + CoA  (cytosol)
   MetaNetX MNXR104518

129. sulfolipid 2'-O-acyltransferase (2'-18:4(5,9,12,15)/18:1(9Z)/16:0) (SQDGATCA1819Z160)
   coniferonyl-coa + Sulfoquinovosyldiacylglycerol (1-(9Z)-octadecenoyl,2-hexadecanoyl, 18:1(9Z)/16:0) → 2'-O-all-cis-5,9,12,15-octadecatetraenoyl-sulfoquinovosyldiacylglycerol (2'-18:4(5,9,12,15)/18:1(9Z)/16:0) + CoA  (cytosol)
   MetaNetX MNXR104519

130. oleate desaturase (2'-18:4(5Z,9Z,12Z,15Z)/18:2(9Z,12Z)/16:0) (ASQDCADS1829Z12Z160)
   2'-O-all-cis-5,9,12,15-octadecatetraenoyl-sulfoquinovosyldiacylglycerol (2'-18:4(5,9,12,15)/18:1(9Z)/16:0) + 2 Reduced ferredoxin + 2 H+ + O2 → 2'-O-all-cis-5,9,12,15-octadecatetraenoyl-sulfoquinovosyldiacylglycerol (2'-18:4(5,9,12,15)/18:2(9Z,12Z)/16:0) + 2 Oxidized ferredoxin + 2 H2O  (cytosol)
   Genes: GENE4066813 or GENE4067276 or GENE4062097 or GENE4062097 or GENE4067276 or GENE4066813 or GENE4066813
   MetaNetX MNXR96109

131. linoleate desaturase (2'-18:4(5Z,9Z,12Z,15Z)/18:3(9Z,12Z,15Z)/16:0) (ASQDCADS1839Z12Z15Z160)
   2'-O-all-cis-5,9,12,15-octadecatetraenoyl-sulfoquinovosyldiacylglycerol (2'-18:4(5,9,12,15)/18:2(9Z,12Z)/16:0) + 2 Reduced ferredoxin + 2 H+ + O2 → 2'-O-all-cis-5,9,12,15-octadecatetraenoyl-sulfoquinovosyldiacylglycerol (2'-18:4(5,9,12,15)/18:3(9Z,12Z,15Z)/16:0) + 2 Oxidized ferredoxin + 2 H2O  (cytosol)
   Genes: NF or NF or NF or GENE4066813 or GENE4067276 or GENE4062097 or GENE4062097 or GENE4067276 or GENE4066813 or GENE4066813
   MetaNetX MNXR96110

132. sulfolipid 2'-O-acyltransferase (2'-18:3(5,9,12)/18:1(11Z)/16:0) (SQDGATPA18111Z160)
   pinolenyl-coa + Sulfoquinovosyldiacylglycerol (1-(11Z)-octadecenoyl,2-hexadecanoyl, 18:1(11Z)/16:0) → 2'-O-all-cis-5,9,12-octadecatrienoyl-sulfoquinovosyldiacylglycerol (2'-18:3(5,9,12)/18:1(11Z)/16:0) + CoA  (cytosol)
   MetaNetX MNXR104520

133. sulfolipid 2'-O-acyltransferase (2'-18:3(5,9,12)/18:1(9Z)/16:0) (SQDGATPA1819Z160)
   pinolenyl-coa + Sulfoquinovosyldiacylglycerol (1-(9Z)-octadecenoyl,2-hexadecanoyl, 18:1(9Z)/16:0) → 2'-O-all-cis-5,9,12-octadecatrienoyl-sulfoquinovosyldiacylglycerol (2'-18:3(5,9,12)/18:1(9Z)/16:0) + CoA  (cytosol)
   MetaNetX MNXR104521

134. oleate desaturase (2'-18:3(5Z,9Z,12Z)/18:2(9Z,12Z)/16:0) (ASQDPADS1829Z12Z160)
   2'-O-all-cis-5,9,12-octadecatrienoyl-sulfoquinovosyldiacylglycerol (2'-18:3(5,9,12)/18:1(9Z)/16:0) + 2 Reduced ferredoxin + 2 H+ + O2 → 2'-O-all-cis-5,9,12-octadecatrienoyl-sulfoquinovosyldiacylglycerol (2'-18:3(5,9,12)/18:2(9Z,12Z)/16:0) + 2 Oxidized ferredoxin + 2 H2O  (cytosol)
   Genes: GENE4066813 or GENE4067276 or GENE4062097 or GENE4062097 or GENE4067276 or GENE4066813 or GENE4066813
   MetaNetX MNXR96111

135. linoleate desaturase (2'-18:3(5Z,9Z,12Z)/18:3(9Z,12Z,15Z)/16:0) (ASQDPADS1839Z12Z15Z160)
   2'-O-all-cis-5,9,12-octadecatrienoyl-sulfoquinovosyldiacylglycerol (2'-18:3(5,9,12)/18:2(9Z,12Z)/16:0) + 2 Reduced ferredoxin + 2 H+ + O2 → 2'-O-all-cis-5,9,12-octadecatrienoyl-sulfoquinovosyldiacylglycerol (2'-18:3(5,9,12)/18:3(9Z,12Z,15Z)/16:0) + 2 Oxidized ferredoxin + 2 H2O  (cytosol)
   Genes: NF or NF or NF or GENE4066813 or GENE4067276 or GENE4062097 or GENE4062097 or GENE4067276 or GENE4066813 or GENE4066813
   MetaNetX MNXR96112

136. UDP-sulfoquinovose_synthase (UDPSQS), EC 3.13.1.1
   HSO3 + UDP-glucose → H2O + UDP-6-sulfoquinovose  (chloroplast)
   Genes: GENE4065148
   Rhea 13197, 13198; KEGG R05775; MetaNetX MNXR143399

137. sulfolipid synthase (16:0/16:0) (SQDGS160)
   1,2-Diacyl-sn-glycerol (dihexadecanoyl, n-C16:0) + UDP-6-sulfoquinovose → Sulfoquinovosyldiacylglycerol (dihexadecanoyl, n-C16:0) + UDP  (chloroplast)
   Genes: GENE4068253
   MetaNetX MNXR104507

138. sulfolipid synthase (18:1(11Z)/16:0) (SQDGS18111Z160)
   1,2-Diacyl-sn-glycerol (1-(11Z)-octadecenoyl,2-hexadecanoyl, 18:1(11Z)/16:0) + UDP-6-sulfoquinovose → Sulfoquinovosyldiacylglycerol (1-(11Z)-octadecenoyl,2-hexadecanoyl, 18:1(11Z)/16:0) + UDP  (chloroplast)
   Genes: GENE4068253
   MetaNetX MNXR104522

139. sulfolipid synthase (18:1(9Z)/16:0) (SQDGS1819Z160)
   1,2-Diacyl-sn-glycerol (1-(9Z)-octadecenoyl,2-hexadecanoyl, 18:1(9Z)/16:0) + UDP-6-sulfoquinovose → Sulfoquinovosyldiacylglycerol (1-(9Z)-octadecenoyl,2-hexadecanoyl, 18:1(9Z)/16:0) + UDP  (chloroplast)
   Genes: GENE4068253
   MetaNetX MNXR104523

140. omega-6 desaturase (18:2(9Z,12Z)/16:0) (SQDG) (SQDGW6DS1829Z12Z160)
   2 Reduced ferredoxin + O2 + Sulfoquinovosyldiacylglycerol (1-(9Z)-octadecenoyl,2-hexadecanoyl, 18:1(9Z)/16:0) → 2 Oxidized ferredoxin + 2 H2O + Sulfoquinovosyldiacylglycerol (1-(9Z,12Z)-octadecadienoyl,2-hexadecanoyl, 18:2(9Z,12Z)/16:0)  (chloroplast)
   Genes: (GENE4066813 or GENE4067276 or GENE4062097) and (GENE4065024 or GENE4065024 or GENE4063560 or GENE4064198 or GENE4062634 or GENE4062634)
   MetaNetX MNXR104525

141. omega-3 desaturase (18:3(9Z,12Z,15Z)/16:0) (SQDG) (SQDGW3DS1839Z12Z15Z160)
   2 Reduced ferredoxin + 4 H+ + O2 + Sulfoquinovosyldiacylglycerol (1-(9Z,12Z)-octadecadienoyl,2-hexadecanoyl, 18:2(9Z,12Z)/16:0) → 2 Oxidized ferredoxin + 2 H2O + Sulfoquinovosyldiacylglycerol (1-(9Z,12Z,15Z)-octadecatrienoyl,2-hexadecanoyl, 18:3(9Z,12Z,15Z)/16:0)  (chloroplast)
   Genes: (GENE4067276 or GENE4062097 or GENE4066813) and (GENE4065024 or GENE4065024 or GENE4063560 or GENE4064198 or GENE4062634 or GENE4062634)
   MetaNetX MNXR104524

142. DAGK1601836Z9Z12Zh
   12dgr1601836Z9Z12Z + ATP → ADP + pa1601836Z9Z12Z  (chloroplast)